A KEGG organism pathway
Organism: Sulfurospirillum sp. hDNRA2 (Prokaryotes > Bacteria > Campylobacterota > Sulfurospirillum)
The steps and any description are KEGG's general ones. This genome's genes are matched to them by orthology.
Only part of this genome's gene assignments is listed here.

Reactions:
* Phenylpyruvate <=> L-Phenylalanine. L-Phenylalanine + 2-Oxoglutarate <=> Phenylpyruvate + L-Glutamate (R00694, EC 2.6.1.9). Catalysed by histidinol-phosphate aminotransferase: hisC (NL930_12145).

Name of this pathway: Phenylalanine metabolism - Sulfurospirillum sp. hDNRA2
KEGG pathway sulh00360
Class: Metabolism > Amino acid metabolism
